Bile acid metabolism in Pseudomonas aeruginosa E2
Subsystem of AGORA2 Pseudomonas aeruginosa E2, a genome-scale metabolic model of Pseudomonas aeruginosa E2, version 2.01. It holds 3 reactions and 11 genes.
Reactions are grouped by the subsystem they have in other AGORA2 strains.

1. Glycodeoxycholate hydrolysis by bile salt hydrolase (EC 3.5.1.24), periplasmatic (GDCABSHepp)
   Glycodeoxycholic Acid + H2O → deoxycholic acid + Glycine + H+  (periplasm)

2. rxn03289 (HC01459OR)
   3alpha,7alpha,12alpha,24-Tetrahydroxy-5beta-cholestanoyl-CoA + NAD+ ⇌ 3alpha,7alpha,12alpha-trihydroxy-24-oxo-5beta-cholestan-26-oyl-CoA(4-) + H+ + NADH  (cytoplasm)
   Genes: WP_003100703.1 or P998_RS27590 or P998_RS19680 or WP_003123194.1 or P998_RS15385 or P998_RS20235 or P998_RS12885 or WP_003146525.1 or WP_003143274.1 or WP_003122887.1 or P998_RS34105

3. Taurodeoxycholate hydrolysis by bile salt hydrolase (EC 3.5.1.24), periplasmatic (TDCABSHepp)
   H2O + Taurodeoxycholic acid → deoxycholic acid + Taurine  (periplasm)